Phenylalanine, tyrosine and tryptophan biosynthesis in Helicobacter pylori PeCan4
Subsystem of 765963.4 (emmamglass/PATHGENN), a genome-scale metabolic model of Helicobacter pylori PeCan4. It holds 19 reactions and 22 genes.
The model file names no subsystems; reactions are grouped by the subsystem or pathway that their identifiers have in BiGG, VMH, KEGG or MetaCyc, so a group may be only a fragment of its pathway.
Gene identifiers with a prefix, such as lri:NCTC12151_00836, appear to be sequence matches in KEGG and can belong to other species.

1. L-Arogenate hydro-lyase (decarboxylating) (rxn19253_c), EC 4.2.1.51, 4.2.1.91
   Pretyrosine + H+ => CO2 + L-Phenylalanine + H2O  (cytosol)
   Genes: lri:NCTC12151_00836 or ipo:Ilyop_1568

2. L-arogenate:2-oxoglutarate aminotransferase (rxn37694_c), EC 2.6.1.57, 2.6.1.78
   Oxaloacetate + Pretyrosine <=> L-Aspartate + Prephenate  (cytosol)
   Genes: mdv:C5Q96_00430

3. Prephenate Dehydratase (rxn33346_c), EC 4.2.1.51, 4.2.1.91
   Prephenate + H+ => Phenylpyruvate + H2O + CO2  (cytosol)
   Genes: lri:NCTC12151_00836 or ipo:Ilyop_1568

4. Prephenate Dehydrogenase (rxn33078_c), EC 1.3.1.12
   NAD + Prephenate => NADH + CO2 + p-hydroxyphenylpyruvate  (cytosol)
   Genes: hps:HPSH_07145

5. ATP:shikimate 3-phosphotransferase (rxn38710_c), EC 2.7.1.71
   Shikimate + ATP <=> ADP + H+ + 3-phosphoshikimate  (cytosol)
   Genes: hpc:HPPC_00800

6. 3-Phosphoshikimate 1-Carboxyvinyltransferase (rxn33166_c), EC 2.5.1.19
   Phosphoenolpyruvate + 3-phosphoshikimate => 5-O--1-Carboxyvinyl-3-phosphoshikimate + Phosphate  (cytosol)
   Genes: hpc:HPPC_05100 or rar:RIA_1481

7. Chorismate Synthase (rxn32460_c), EC 4.2.3.5
   5-O--1-Carboxyvinyl-3-phosphoshikimate => Phosphate + Chorismate  (cytosol)
   Genes: hpc:HPPC_03470

8. Chorismate Mutase (rxn33299_c), EC 5.4.99.5
   Chorismate => Prephenate  (cytosol)
   Genes: hpb:HELPY_0297

9. ANS (rxn38043_c), EC 4.1.3.27
   L-Glutamine + Chorismate => Pyruvate + L-Glutamate + H+ + Anthranilate  (cytosol)
   Genes: hpyg:HPOKI673_06450 or hps:HPSH_06640 or hpc:HPPC_06300

10. ANPRT (rxn38274_c), EC 2.4.2.18
   Anthranilate + PRPP => N-5-phosphoribosyl-anthranilate + PPi + H+  (cytosol)
   Genes: hpc:HPPC_06295 or daa:AKL17_1428

11. Pra Isomerase (rxn28082_c), EC 5.3.1.24
   N-5-phosphoribosyl-anthranilate <=> 1-(2-carboxyphenylamino)-1-deoxyribulose 5-phosphate  (cytosol)
   Genes: hpc:HPPC_06290

12. 1-(2-Carboxyphenylamino)-1-deoxy-D-ribulose-5-phosphate (rxn33706_c), EC 4.1.1.48
   1-(2-carboxyphenylamino)-1-deoxyribulose 5-phosphate + H+ => H2O + CO2 + Indoleglycerol phosphate  (cytosol)
   Genes: hpc:HPPC_01400 or hpc:HPPC_06290

13. (1S,2R)-1-C-(Indol-3-Yl)Glycerol 3-Phosphate D-Glyceraldehyde-3-Phosphate-Lyase (rxn33281_c), EC 4.1.2.8, 4.2.1.20
   Indoleglycerol phosphate <=> indol + Glyceraldehyde3-phosphate  (cytosol)
   Genes: hpc:HPPC_06285 or hpc:HPPC_06280

14. L-Serine hydro-lyase (adding indoleglycerol-phosphate) (rxn30979_c), EC 4.2.1.122, 4.2.1.20
   L-Serine + indol => L-Tryptophan + H2O  (cytosol)
   Genes: hpc:HPPC_06285 or hpc:HPPC_06280

15. Chorismate Pyruvate-Lyase (Amino-Accepting; Anthranilate-Forming) (rxn32242_c), EC 4.1.3.27
   NH3 + Chorismate => H2O + Pyruvate + H+ + Anthranilate  (cytosol)
   Genes: hpyg:HPOKI673_06450 or hps:HPSH_06640 or hpc:HPPC_06300

16. Dahpsyn-Rxn.N (rxn38069_c), EC 2.5.1.54, 4.1.2.15
   H2O + Phosphoenolpyruvate + D-Erythrose4-phosphate => Phosphate + DAHP  (cytosol)
   Genes: hpc:HPPC_00675

17. 3-Dehydroquinate-Synthase-Rxn.D (rxn32559_c), EC 4.2.3.4
   DAHP => Phosphate + 5-Dehydroquinate  (cytosol)
   Genes: hpc:HPPC_01435

18. 3-DEHYDROQUINATE-DEHYDRATASE-RXN (rxn30580_c), EC 4.2.1.10
   5-Dehydroquinate <=> 3-Dehydroshikimate + H2O  (cytosol)
   Genes: hpl:HPB8_1156

19. Shikimate 5-Dehydrogenase (rxn27110_c), EC 1.1.1.25, 1.1.1.282
   NADP + Shikimate <=> NADPH + H+ + 3-Dehydroshikimate  (cytosol)
   Genes: hpc:HPPC_06135